One subsystem of JX_bin_19_pep (JianfengLiu1/Biohydrogen_GEMs_iMeta), a genome-scale metabolic model of an organism or community that the file does not name: 6 reactions and 5 genes.
The model file names no subsystems; reactions are grouped by the subsystem or pathway that their identifiers have in BiGG, VMH, KEGG or MetaCyc, so a group may be only a fragment of its pathway.

- ATP + L-Glutamate + Ammonium => ADP + L-Glutamine + H+ + Phosphate in the cytosol. Glutamine synthetase (EC 6.3.1.2), encoded by JX_bin_19_GM000695.
- L-Glutamine + H2O => L-Glutamate + Ammonium in the cytosol. Glutaminase (EC 1.4.1.13, 1.4.7.1, 3.5.1.2, 3.5.1.38, 4.3.3.6, 6.3.4.2, 6.3.5.2, 6.3.5.4, 6.3.5.5), encoded by JX_bin_19_GM000538 or JX_bin_19_GM000539 or JX_bin_19_GM000639.
- L-Glutamate + H+ => 4-Aminobutanoate + CO2 in the cytosol. Glutamate Decarboxylase (EC 4.1.1.15), no gene assigned.
- L-Glutamate + H2O + Nicotinamide adenine dinucleotide phosphate <=> 2-Oxoglutarate + H+ + Nicotinamide adenine dinucleotide phosphate - reduced + Ammonium in the cytosol. Glutamate dehydrogenase (NADP) (EC 1.4.1.13, 1.4.1.3, 1.4.1.4), encoded by JX_bin_19_GM000307.
- 2-Oxoglutarate + L-Glutamine + H+ + Nicotinamide adenine dinucleotide - reduced => 2 L-Glutamate + Nicotinamide adenine dinucleotide in the cytosol. Glutamate synthase  NADH2 (EC 1.4.1.14), encoded by JX_bin_19_GM000639.
- 2-Oxoglutarate + L-Glutamine + H+ + Nicotinamide adenine dinucleotide phosphate - reduced => 2 L-Glutamate + Nicotinamide adenine dinucleotide phosphate in the cytosol. Glutamate synthase (NADPH) (EC 1.4.1.13), encoded by JX_bin_19_GM000639.

Genes: JX_bin_19_GM000695, JX_bin_19_GM000307, JX_bin_19_GM000538, JX_bin_19_GM000539, JX_bin_19_GM000639

Subsystem: Glutamate metabolism